AGORA2 Campylobacter jejuni subsp jejuni P854: O-glycan degradation
Organism: Campylobacter jejuni subsp jejuni P854
4 reactions and 1 gene.

1. GD1b synthase (GD1BS)
   CMP-N-acetyl-beta-neuraminate(2-) + ganglioside GM1 ⇌ CMP + GD1b + H+  (cytosol)
   Genes: IB90_RS08420

2. GD2 synthase (GD2S)
   N-Acetyl-D-galactosaminyl-1,4-beta-N-acetylneuraminyl-2,3-alpha-D- galactosyl-1,4-beta-D-glucosylceramide + CMP-N-acetyl-beta-neuraminate(2-) ⇌ CMP + GD2 + H+  (cytosol)
   Genes: IB90_RS08420

3. GQ1 synthase (GQ1S)
   CMP-N-acetyl-beta-neuraminate(2-) + GT1a ⇌ CMP + GQ1 + H+  (cytosol)
   Genes: IB90_RS08420

4. GT1b synthase (GT1BS)
   CMP-N-acetyl-beta-neuraminate(2-) + N-acetylneuraminosyl-D-galactosyl-N-acetyl-D-galactosaminyl-(N-acetylneuraminosyl)-D-galactosyl-D-glucosylceramide dianion ⇌ CMP + GT1b + H+  (cytosol)
   Genes: IB90_RS08420